One subsystem of Pseudomonas_A_stutzeri_MAG_01__testmultiplegenomes_RAST_fbamodel_SEED_model (TheMEMOLab/SalmonMicrobialGenomeAtlas_SMGA), a genome-scale metabolic model of an organism or community that the file does not name: 3 reactions and 3 genes.
The model file names no subsystems; reactions are grouped by the subsystem or pathway that their identifiers have in BiGG, VMH, KEGG or MetaCyc, so a group may be only a fragment of its pathway.

- ATP + D-Lyxulose -> ADP + H+ + D-Xylulose5-phosphate in the cytosol_0. ATP:D-xylulose 5-phosphotransferase (EC 2.7.1.17), encoded by Pseudomonas_A_stutzeri_MAG_01__testmultiplegenomes.RAST.CDS.1230.
- UTP + Glucose-1-phosphate -> PPi + UDP-glucose in the cytosol_0. UTP:alpha-D-glucose-1-phosphate uridylyltransferase (EC 2.7.7.9), encoded by Pseudomonas_A_stutzeri_MAG_01__testmultiplegenomes.RAST.CDS.360.
- H2O + NADP + 2,5-Dioxopentanoate -> NADPH + 2-Oxoglutarate + 2 H+ in the cytosol_0. 2,5-dioxopentanoate:NADP+ 5-oxidoreductase (EC 1.2.1.26, 1.2.1.3), encoded by Pseudomonas_A_stutzeri_MAG_01__testmultiplegenomes.RAST.CDS.508.

Genes: Pseudomonas_A_stutzeri_MAG_01__testmultiplegenomes.RAST.CDS.1230, Pseudomonas_A_stutzeri_MAG_01__testmultiplegenomes.RAST.CDS.360, Pseudomonas_A_stutzeri_MAG_01__testmultiplegenomes.RAST.CDS.508

Subsystem: Pentose and glucuronate interconversions